Cardiolipin Biosynthesis CL(a-13:0/i-14:0/i-16:0/i-21:0) (SMP0046093, PW046999)

Organism: Homo sapiens
Category: Disease

Description:
Cardiolipin (CL) is an important component of the inner mitochondrial membrane where it constitutes about 20% of the total lipid composition. It is essential for the optimal function of numerous enzymes that are involved in mitochondrial energy metabolism. (Wikipedia) Cardiolipin biosynthesis occurs mainly in the mitochondria, but there also exists an alternative synthesis route for CDP-diacylglycerol that takes place in the endoplasmic reticulum. This second route may supplement this pathway. All membrane-localized enzymes are coloured dark green in the image. First, dihydroxyacetone phosphate (or glycerone phosphate) from glycolysis is used by the cytosolic enzyme glycerol-3-phosphate dehydrogenase [NAD(+)] to synthesize sn-glycerol 3-phosphate. Second, the mitochondrial outer membrane enzyme glycerol-3-phosphate acyltransferase esterifies an acyl-group to the sn-1 position of sn-glycerol 3-phosphate to form 1-acyl-sn-glycerol 3-phosphate (lysophosphatidic acid or LPA). Third, the enzyme 1-acyl-sn-glycerol-3-phosphate acyltransferase converts LPA into phosphatidic acid (PA or 1,2-diacyl-sn-glycerol 3-phosphate) by esterifying an acyl-group to the sn-2 position of the glycerol backbone. PA is then transferred to the inner mitochondrial membrane to continue cardiolipin synthesis. Fourth, magnesium-dependent phosphatidate cytidylyltransferase catalyzes the conversion of PA into CDP-diacylglycerol. Fifth, CDP-diacylglycerol--glycerol-3-phosphate 3-phosphatidyltransferase synthesizes phosphatidylglycerophosphate (PGP). Sixth, phosphatidylglycerophosphatase and protein-tyrosine phosphatase dephosphorylates PGP to form phosphatidylglycerol (PG). Last, cardiolipin synthase catalyzes the synthesis of cardiolipin by transferring a phosphatidyl group from a second CDP-diacylglycerol to PG. It requires a divalent metal cation cofactor. Newly synthesized cardiolipins undergo remodeling, a process carried out by the enzyme tafazzin. A mutated tafazzin gene disrupts this post-synthetic remodeling and causes Barth syndrome (BTHS), an X-linked human disease (PMID: 16973164). BTHS patients seem to lack acyl specificity and consequently, many potential cardiolipin species can exist (PMID: 16226238).

Proteins:
Phosphatidate cytidylyltransferase 2 (CDS2, O95674); Cardiolipin synthase (CRLS1, Q9UJA2); CDP-diacylglycerol--glycerol-3-phosphate 3-phosphatidyltransferase, mitochondrial (PGS1, Q32NB8); Glycerol-3-phosphate acyltransferase 1, mitochondrial (GPAM, Q9HCL2); Glycerol-3-phosphate dehydrogenase [NAD(+)], cytoplasmic (GPD1, P21695); Phosphatidylglycerophosphatase and protein-tyrosine phosphatase 1 (PTPMT1, Q8WUK0); 1-acyl-sn-glycerol-3-phosphate acyltransferase epsilon (AGPAT5, Q9NUQ2)

Metabolites:
Anteisotridecanoyl-CoA; CDP-DG(a-13:0/i-14:0); CDP-DG(i-16:0/i-21:0); CL(a-13:0/i-14:0/i-16:0/i-21:0); Coenzyme A; Cytidine monophosphate; Cytidine triphosphate; Dihydroxyacetone phosphate; Glycerol 3-phosphate; Hydrogen Ion; Isotetradecanoyl-CoA; LPA(a-13:0/0:0); NAD; NADH; PA(a-13:0/i-14:0); PG(a-13:0/i-14:0); PGP(a-13:0/i-14:0); Phosphate; Pyrophosphate; Water

Steps:
1. NADH + Dihydroxyacetone phosphate + Hydrogen Ion => NAD + Glycerol 3-phosphate; catalysed by Glycerol-3-phosphate dehydrogenase [NAD(+)], cytoplasmic (GPD1)
2. Anteisotridecanoyl-CoA + Glycerol 3-phosphate => Coenzyme A + LPA(a-13:0/0:0); catalysed by Glycerol-3-phosphate acyltransferase 1, mitochondrial (GPAM)
3. LPA(a-13:0/0:0) + Isotetradecanoyl-CoA => Coenzyme A + PA(a-13:0/i-14:0); catalysed by 1-acyl-sn-glycerol-3-phosphate acyltransferase epsilon (AGPAT5)
4. Cytidine triphosphate + PA(a-13:0/i-14:0) => CDP-DG(a-13:0/i-14:0) + Pyrophosphate; catalysed by Phosphatidate cytidylyltransferase 2 (CDS2); EC 2.7.7.41
5. CDP-DG(a-13:0/i-14:0) + Glycerol 3-phosphate => Cytidine monophosphate + PGP(a-13:0/i-14:0); catalysed by CDP-diacylglycerol--glycerol-3-phosphate 3-phosphatidyltransferase, mitochondrial (PGS1); EC 2.7.8.5
6. Water + PGP(a-13:0/i-14:0) => PG(a-13:0/i-14:0) + Phosphate; catalysed by Phosphatidylglycerophosphatase and protein-tyrosine phosphatase 1 (PTPMT1)
7. CDP-DG(i-16:0/i-21:0) + PG(a-13:0/i-14:0) => Cytidine monophosphate + CL(a-13:0/i-14:0/i-16:0/i-21:0); catalysed by Cardiolipin synthase (CRLS1)

Linked pathways:
Glycolysis via Dihydroxyacetone phosphate

References:
PMID 16678169, PMID 21173190, PMID 22409430, PMID 18238778, PMID 16460752, PMID 24549054, PMID 7772607, PMID 14702039, PMID 17974005